AGORA2 Cutibacterium acnes 6609: Arginine and proline metabolism
Organism: Cutibacterium acnes 6609
27 reactions and 31 genes.

reaction | equation | compartment | EC | gene rule | PMID
1P4H2CBXLAH: 1-Pyrroline-4-hydroxy-2-carboxylate aminohydrolase (decyclizing) | 1-Pyrroline-4-hydroxy-2-carboxylate + Water + proton ⇌ 2,5-Dioxopentanoate + Ammonium | cytosol | 3.5.4.22 | WP_002530733.1 or TIB1ST10_RS08880 | -
5DOAN: 5-deoxyadenosine nuclosidase | 5-Deoxyadenosine + Water → 5-deoxyribose + Adenine | cytosol | - | - | -
ACGK: acetylglutamate kinase | N-acetyl-L-glutamate(2-) + ATP → N-acetyl-L-gamma-glutamyl phosphate(3-) + ADP | cytosol | 2.7.2.8 | 1031709.3.1434_19_1.peg | -
ACOTA: acetylornithine transaminase | N(2)-acetyl-L-ornithine + 2-Oxoglutarate ⇌ 2-acetamido-5-oxopentanoate + L-glutamate | cytosol | 2.6.1.11 | 1031709.3.1435_7.peg | -
GLU5K: glutamate 5-kinase | ATP + L-glutamate → ADP + L-Glutamate 5-phosphate | cytosol | 2.7.2.11 | 1031709.3.890.peg | -
G5SDr: Glutamate-5-semialdehyde dehydrogenase, reversible | L-Glutamate 5-phosphate + proton + Nicotinamide adenine dinucleotide phosphate - reduced ⇌ L-Glutamate 5-semialdehyde + Nicotinamide adenine dinucleotide phosphate + hydrogenphosphate | cytosol | 1.2.1.41 | 1031709.3.891.peg | -
ORNOAAT: L-Ornithine:2-oxo-acid aminotransferase | 2-Oxocarboxylate + Ornithine ⇌ L-Glutamate 5-semialdehyde + proton + L-2-Amino acid | cytosol | - | WP_002518122.1 | -
ORNAT: L-ornithine:2-oxoglutarate aminotransferase | 2-Oxoglutarate + Ornithine ⇌ 3,4-Dihydro-2H-Pyrrole-2-carboxylate + L-glutamate + Water + proton | cytosol | - | WP_002518122.1 | -
ADMDC: Adenosylmethionine Decarboxylase | S-Adenosyl-L-methionine + proton → S-Adenosylmethioninamine + Carbon dioxide | cytosol | 4.1.1.50 | - | -
ALPHNH: allophanate hydrolase | Allophanate + Water + 3 proton → 2 Carbon dioxide + 2 Ammonium | cytosol | 3.5.1.54 | (WP_002519980.1 or WP_002513006.1) or (TIB1ST10_RS01465 and TIB1ST10_RS01460) | -
ARGAMDTR: L-Arginine:glycine amidinotransferase | 4-Aminobutanoate + L-arginine ⇌ 4-Guanidinobutanoate + Ornithine | cytosol | - | TIB1ST10_RS02300 or WP_002525946.1 | -
ORNCD: ornithine cyclodeaminase | Ornithine → Ammonium + L-proline | cytosol | 4.3.1.12 | 1031709.3.1363.peg | -
P5CRyr: L-ProlineNADP+ 5-oxidoreductase | Nicotinamide adenine dinucleotide phosphate + L-proline ⇌ 1-Pyrroline-5-carboxylate + 2 proton + Nicotinamide adenine dinucleotide phosphate - reduced | cytosol | 1.5.1.2 | WP_002517422.1 or TIB1ST10_RS01640 | -
PRO1x: L-ProlineNAD+ 5-Oxidoreductase | Nicotinamide adenine dinucleotide + L-proline → 1-Pyrroline-5-carboxylate + 2 proton + Nicotinamide adenine dinucleotide - reduced | cytosol | 1.5.1.2, 1.5.99.8 | WP_002517422.1 or TIB1ST10_RS01640 | -
PROD2: Proline Dehydrogenase | Flavin adenine dinucleotide oxidized + L-proline → 1-Pyrroline-5-carboxylate + Flavin adenine dinucleotide reduced + proton | cytosol | 1.5.-.-, 1.5.99.8 | TIB1ST10_RS01625 or TIB1ST10_RS03190 | -
ORNTA: ornithine transaminase | 2-Oxoglutarate + Ornithine → L-Glutamate 5-semialdehyde + L-glutamate | cytosol | 2.6.1.13 | WP_002518122.1 | -
ARGDA: Arginine deiminase | L-arginine + Water → L-citrulline + Ammonium | cytosol | 3.5.3.6 | (TIB1ST10_RS03000 or WP_002515158.1) or (WP_002515158.1 or TIB1ST10_RS03000) | -
CBMKr: Carbamate kinase | ATP + Carbon dioxide + Ammonium ⇌ ADP + Carbamoyl phosphate + 2 proton | cytosol | 2.7.2.2 | TIB1ST10_RS03010 or WP_002530909.1 | -
ACOCT: N-acetylornithine carbamoyltransferase | N(2)-acetyl-L-ornithine + Carbamoyl phosphate → N-Acetyl-L-citrulline + hydrogenphosphate | cytosol | 2.1.3.9 | TIB1ST10_RS11730 or WP_002517325.1 | -
CRTNIH: Creatinine iminohydrolase | creatinine + Water + proton ⇌ N-Methylhydantoin + Ammonium | cytosol | - | TIB1ST10_RS08870 | -
EHGLAT: L-Erythro-4-Hydroxyglutamate:2-Oxoglutarate Aminotransferase | 2-Oxoglutarate + erythro-4-hydroxy-L-glutamate(1-) → 4-hydroxy-2-oxoglutarate(2-) + L-glutamate | cytosol | 2.6.1.1 | TIB1ST10_RS12455 | -
DDPGA: 2-dehydro-3-deoxy-phosphogluconate aldolase | 4-hydroxy-2-oxoglutarate(2-) ⇌ glyoxylate + Pyruvate | cytosol | 4.1.2.14 | (TIB1ST10_RS01895 and TIB1ST10_RS01895) or TIB1ST10_RS01895 | -
GGGABADr: gamma-glutamyl-gamma aminobutyric acid dehydrogenase | gamma-glutamyl-gamma-butyraldehyde + Water + Nicotinamide adenine dinucleotide phosphate ⇌ gamma-glutamyl-gamma aminobutyric acid + 2 proton + Nicotinamide adenine dinucleotide phosphate - reduced | cytosol | 1.2.1.- | WP_011183651.1 or TIB1ST10_RS01635 | -
GGGABARr: Gamma-glutamyl-gamma aminobutyric acid dehydrogenase, NAD | gamma-glutamyl-gamma-butyraldehyde + Water + Nicotinamide adenine dinucleotide ⇌ gamma-glutamyl-gamma aminobutyric acid + 2 proton + Nicotinamide adenine dinucleotide - reduced | cytosol | 1.2.1.- | TIB1ST10_RS01635 or WP_011183651.1 | -
MTAN: methylthioadenosine nucleosidase | 5-Methylthioadenosine + Water → 5-Methylthio-D-ribose + Adenine | cytosol | 3.2.2.16 | TIB1ST10_RS05520 and (TIB1ST10_RS05520 or WP_002518978.1) | -
PROD3: Proline dehydrogenase (trans-4-Hydroxy-L-proline) | trans-4-hydroxy-L-proline + Flavin adenine dinucleotide oxidized ⇌ L-1-Pyrroline-3-hydroxy-5-carboxylate + Flavin adenine dinucleotide reduced + proton | cytosol | 1.5.99.8 | TIB1ST10_RS03190 or TIB1ST10_RS01625 | -
SADH: Succinylarginine dihydrolase | 2 Water + 2 proton + N2-Succinyl-L-arginine → Carbon dioxide + 2 Ammonium + N2-Succinyl-L-ornithine | cytosol | 2.6.1.69 | WP_002515158.1 or TIB1ST10_RS03000 | -